Proline Synthesis in Aquifex aeolicus VF5
Subsystem of Aquifex aeolicus VF5 SEED model (Fxe/biomodels), a genome-scale metabolic model of Aquifex aeolicus VF5. It holds 4 reactions and 3 genes.

1. ATP:L-glutamate 5-phosphotransferase (rxn00179), EC 2.7.2.11
   ATP + L-Glutamate + H+ ⇌ ADP + L-Glutamyl 5-phosphate  (cytosol)
   Genes: peg.788

2. L-Glutamate-5-semialdehyde:NADP+ 5-oxidoreductase (phosphorylationg) (rxn02373), EC 1.2.1.41
   NADPH + L-Glutamyl 5-phosphate → NADP + Phosphate + L-Glutamate5-semialdehyde  (cytosol)
   Genes: peg.744

3. L-Proline:NADP+ 5-oxidoreductase (rxn00931), EC 1.5.1.2
   NADP + L-Proline ⇌ NADPH + H+ + 1-Pyrroline-5-carboxylate  (cytosol)
   Genes: peg.128

4. L-Proline:NAD+ 5-oxidoreductase (rxn00929), EC 1.5.1.2
   NAD + L-Proline ⇌ NADH + H+ + 1-Pyrroline-5-carboxylate  (cytosol)
   Genes: peg.128

Genes: peg.788, peg.744, peg.128